One subsystem of KBase model GCF_000226565.1, a genome-scale metabolic model of Brumicola nitratireducens FR1064: 14 reactions and 13 genes.
The model file names no subsystems; reactions are grouped by the subsystem or pathway that their identifiers have in BiGG, VMH, KEGG or MetaCyc, so a group may be only a fragment of its pathway.

reaction | equation | compartment | EC | gene rule | PMID
ATP:D-ribose 5-phosphotransferase | ATP + D-Ribose <-> ADP + H+ + ribose-5-phosphate | cytosol | 2.7.1.15 | GNIT_RS12640 | -
D-ribose-5-phosphate aldose-ketose-isomerase | ribose-5-phosphate <-> D-Ribulose5-phosphate | cytosol | 5.3.1.6 | GNIT_RS12655 | -
D-Ribulose-5-phosphate 3-epimerase | D-Ribulose5-phosphate <-> D-Xylulose5-phosphate | cytosol | 5.1.3.1 | GNIT_RS02175 | -
Sedoheptulose-7-phosphate:D-glyceraldehyde-3-phosphate glycolaldehyde transferase | Glyceraldehyde3-phosphate + Sedoheptulose7-phosphate <-> ribose-5-phosphate + D-Xylulose5-phosphate | cytosol | 2.2.1.1 | GNIT_RS12980 | -
ATP:D-ribose-5-phosphate diphosphotransferase | ATP + ribose-5-phosphate <-> AMP + H+ + PRPP | cytosol | 2.7.6.1 | GNIT_RS10215 | -
Deoxyribokinase | ADP + H+ + deoxyribose-5-phosphate <-> ATP + Thyminose | cytosol | 2.7.1.15 | GNIT_RS12640 | -
beta-D-Glucose-6-phosphate:NADP+ 1-oxoreductase | NADP + beta-D-Glucose 6-phosphate <-> NADPH + H+ + 6-phospho-D-glucono-1-5-lactone | cytosol | 1.1.1.49 | GNIT_RS10055 | -
6-Phospho-D-glucono-1,5-lactone lactonohydrolase | H2O + 6-phospho-D-glucono-1-5-lactone -> H+ + 6-Phospho-D-gluconate | cytosol | 3.1.1.31 | GNIT_RS10050 | -
6-Phospho-D-gluconate hydro-lyase(2-dehydro-3-deoxy-6-phospho-D-gluconate-forming) | 6-Phospho-D-gluconate -> H2O + 2-Keto-3-deoxy-6-phosphogluconate | cytosol | 4.2.1.12 | GNIT_RS10045 | -
2-dehydro-3-deoxy-D-gluconate-6-phosphate D-glyceraldehyde-3-phosphate-lyase | 2-Keto-3-deoxy-6-phosphogluconate <-> Pyruvate + Glyceraldehyde3-phosphate | cytosol | 4.1.2.-, 4.1.2.14 | GNIT_RS10035 | -
sedoheptulose-7-phosphate:D-glyceraldehyde-3-phosphate glyceronetransferase | Glyceraldehyde3-phosphate + Sedoheptulose7-phosphate <-> D-fructose-6-phosphate + D-Erythrose4-phosphate | cytosol | 2.2.1.2 | GNIT_RS13070 | -
6-Phospho-D-gluconate:NADP+ 2-oxidoreductase (decarboxylating) | NADP + 6-Phospho-D-gluconate -> NADPH + CO2 + D-Ribulose5-phosphate | cytosol | 1.1.1.351, 1.1.1.44 | GNIT_RS10005 | -
D-Glucono-1,5-lactone lactonohydrolase | H2O + Gluconolactone -> H+ + GLCN | cytosol | 3.1.1.17 | GNIT_RS01120 | -
D-gluconate hydro-lyase (2-dehydro-3-deoxy-D-gluconate-forming) | GLCN -> H2O + 2-keto-3-deoxygluconate | cytosol | 4.2.1.140, 4.2.1.39 | GNIT_RS00735 | -

Genes: GNIT_RS00735, GNIT_RS10035, GNIT_RS12655, GNIT_RS12640, GNIT_RS10045, GNIT_RS02175, GNIT_RS10050, GNIT_RS13070, GNIT_RS10215, GNIT_RS10005, GNIT_RS12980, GNIT_RS10055, GNIT_RS01120

Subsystem: Pentose phosphate pathway